Citrate cycle (TCA cycle) in Bacteroides xylanisolvens
Subsystem of . (ModelSEED/MicrobiomeNotebooks), a genome-scale metabolic model of Bacteroides xylanisolvens. It holds 9 reactions and 9 genes.
The model file names no subsystems; reactions are grouped by the subsystem or pathway that their identifiers have in BiGG, VMH, KEGG or MetaCyc, so a group may be only a fragment of its pathway.

- ATP + Pyruvate + H2CO3 <=> ADP + Phosphate + Oxaloacetate + H+ in the cytosol. Pyruvate:carbon-dioxide ligase (ADP-forming) (EC 6.4.1.1), encoded by MCKEEP_04555.
- NAD + L-Malate <=> NADH + Oxaloacetate + H+ in the cytosol. (S)-malate:NAD+ oxidoreductase (EC 1.1.1.299, 1.1.1.37), encoded by MCKEEP_02390 or MCKEEP_08830.
- H2O + Acetyl-CoA + Oxaloacetate => CoA + H+ + Citrate in the cytosol. acetyl-CoA:oxaloacetate C-acetyltransferase (thioester-hydrolysing) (EC 2.3.3.1, 2.3.3.16, 2.3.3.3), encoded by MCKEEP_24155.
- Citrate <=> H2O + cis-Aconitate in the cytosol. citrate hydro-lyase (cis-aconitate-forming) (EC 4.2.1.3, 4.2.1.4), encoded by MCKEEP_24165.
- Isocitrate <=> H2O + cis-Aconitate in the cytosol. isocitrate hydro-lyase (cis-aconitate-forming) (EC 4.2.1.3), encoded by MCKEEP_24165.
- ATP + CoA + Succinate <=> ADP + Phosphate + Succinyl-CoA in the cytosol. Succinate:CoA ligase (ADP-forming) (EC 6.2.1.5), encoded by MCKEEP_17445 and MCKEEP_17450.
- L-Malate <=> H2O + Fumarate in the cytosol. (S)-malate hydro-lyase (fumarate-forming) (EC 4.2.1.2), encoded by MCKEEP_00450.
- NADP + Isocitrate <=> NADPH + H+ + Oxalosuccinate in the cytosol. Isocitrate:NADP+ oxidoreductase (decarboxylating) (EC 1.1.1.42), encoded by MCKEEP_24160.
- H+ + Oxalosuccinate => CO2 + 2-Oxoglutarate in the cytosol. oxalosuccinate carboxy-lyase (2-oxoglutarate-forming) (EC 1.1.1.42, 4.1.1.-), encoded by MCKEEP_24160.